Pathway: Bacterial secretion system - Sphingopyxis sp. MG
KEGG pathway spho03070
Organism: Sphingopyxis sp. MG (Prokaryotes > Bacteria > Alphaproteobacteria > Sphingopyxis)
Derived from the reference map by orthology, which does not show that the pathway is active here.
Class: Environmental Information Processing > Membrane transport

[Genes]
* C3E99_09940: type I secretion protein TolC [K12340]
* C3E99_14705: hypothetical protein [K12340]
* C3E99_14760: channel protein TolC [K12340]
* C3E99_15140: channel protein TolC [K12340]
* gspD (C3E99_02490): type II secretion system protein GspD [K02453]
* C3E99_02485: type II secretion system protein C [K02452]
* gspF (C3E99_02500): type II secretion system protein GspF [K02455]
* gspG (C3E99_02505): type II secretion system protein GspG [K02456]
* gspH (C3E99_02510): type II secretion system protein GspH [K02457]
* gspI (C3E99_02515): type II secretion system protein GspI [K02458]
* C3E99_02520: type II secretion system protein GspJ [K02459]
* C3E99_02525: general secretion pathway protein GspK [K02460]
* C3E99_02530: general secretion pathway protein GspL [K02461]
* C3E99_02535: hypothetical protein [K02462]
* gspE (C3E99_02495): type II secretion system protein GspE [K02454; EC 7.4.2.8]
* secD (C3E99_05660): protein translocase subunit SecD [K03072]
* secF (C3E99_05665): protein translocase subunit SecF [K03074]
* secE (C3E99_10885): preprotein translocase subunit SecE [K03073]
* secG (C3E99_09290): preprotein translocase subunit SecG [K03075]
* C3E99_18050: preprotein translocase subunit SecY [K03076]
* yajC (C3E99_05655): preprotein translocase subunit YajC [K03210]
* C3E99_00065: membrane protein insertase YidC [K03217]
* C3E99_09945: RNA helicase SecA [K03070; EC 7.4.2.8]
* C3E99_13615: preprotein translocase subunit SecA [K03070; EC 7.4.2.8]
* C3E99_00575: signal recognition particle-docking protein FtsY [K03110]
* C3E99_00025: protein-export chaperone SecB [K03071]
* C3E99_00595: signal recognition particle protein [K03106; EC 3.6.5.4]
* C3E99_09455: twin-arginine translocase TatA/TatE family subunit [K03116]
* tatB (C3E99_09450): twin-arginine translocase subunit TatB [K03117]
* tatC (C3E99_09445): twin-arginine translocase subunit TatC [K03118]
